Acarbose and validamycin biosynthesis - Aggregatibacter actinomycetemcomitans NUM4039
KEGG pathway aacn00525
Organism: Aggregatibacter actinomycetemcomitans NUM4039 (Prokaryotes > Bacteria > other Gammaproteobacteria > Aggregatibacter)
Projected from a reference pathway through KEGG orthologs, so not all of it need apply to this organism.
Class: Metabolism > Biosynthesis of other secondary metabolites

Reactions
* D-Glucose 1-phosphate => dTDP-glucose. dTTP + D-Glucose 1-phosphate <=> Diphosphate + dTDP-glucose (R02328, EC 2.7.7.24). Catalysed by glucose-1-phosphate thymidylyltransferase: rmlA (AANUM_2127).
* dTDP-glucose => dTDP-4-oxo-6-deoxy-D-glucose. dTDP-glucose <=> dTDP-4-oxo-6-deoxy-D-glucose + H2O (R06513, EC 4.2.1.46). Catalysed by dTDP-glucose 4,6-dehydratase: AANUM_2112, AANUM_2113, AANUM_2128.
